Extracellular exchange in Acinetobacter baumannii strain 470.773
Subsystem of iCN718 strain model 470.773, a genome-scale metabolic model of Acinetobacter baumannii strain 470.773. It holds 119 reactions.

Boundary reactions, extracellular space, both ways: CO2; Sodium; Nitrite; O2; H+; Maltose C12H22O11; D-Fructose; D-Glucose; D Gluconate C6H11O7; D-Mannitol; N-Acetyl-D-glucosamine; Sucrose C12H22O11; Trehalose; D-Glycerate 2-phosphate; 3-Phospho-D-glycerate; Acetate; 2-Oxoglutarate; Citrate; Formate; Fumarate; Succinate; Isocitrate; L-Malate; Glycolate C2H3O3; Nitrate; Phosphate; Sulfate; L-Alanine; L-Arginine; L-Asparagine; L-Aspartate; L-Cysteine; D-Alanine; D-Glutamate; L-Glutamine; L-Glutamate; Glycine; L-Histidine; L-Isoleucine; L-Leucine; L-Lysine; L-Methionine; L-Phenylalanine; L-Proline; L-Serine; L-Threonine; L-Tryptophan; L-Tyrosine; L-Valine; D-Serine; Ornithine; Putrescine; Spermidine; Urea CH4N2O; Choline C5H14NO; Adenosine; Cytidine; Deoxyadenosine; Deoxycytidine; Deoxyguanosine; Thymidine C10H14N2O5; Deoxyuridine; Guanosine; Uridine; Cytosine; Xanthine; Uracil; Taurine C2H7NO3S; Ethanolamine; Glycine betaine; Benzoate; Ammonium; Chloride; Magnesium; H2O; L-Arabinose; D-Glucarate; D-Galactose; D-Mannose; Galactitol; D-Sorbitol; Glycerol; L-Fucose; D-Gluconate; Glycerol 3-phosphate; D-Xylose; L-Lactate; D-Glucose 6-phosphate; D-Ribose; L-Rhamnose; Melibiose C12H22O11; D-Aspartate; D-Glucosamine; 1,3-Propanediol; 2-Oxobutanoate; L-tartrate; D-Glucose 1-phosphate; D-Fructose 6-phosphate; Beta Methylglucoside C7H14O6; Ribitol; Maltotriose C18H32O16; Myo-Inositol; Propionate (n-C3:0); D-Galactarate; Glyoxylate; Inosine; Gly glu L C7H11N2O5; Acetoacetate; N-Acetyl-D-mannosamine; D-Malate; 4 Hydroxyphenylacetic acid C8H8O3; 3 Hydroxyphenylacetic acid C8H8O3; Tyramine; D-Allose; L-Lyxose; Pyruvate; D-Galacturonate; Phenethylamine; Lactose C12H22O11.